Pathway: Glycolysis / Gluconeogenesis - Serratia plymuthica S13
KEGG pathway sry00010
Organism: Serratia plymuthica S13 (Prokaryotes > Bacteria > Enterobacteria > Serratia)
The steps and any description are KEGG's general ones. This genome's genes are matched to them by orthology.
Class: Metabolism > Carbohydrate metabolism

Glycolysis is the process of converting glucose into pyruvate and generating small amounts of ATP (energy) and NADH (reducing power). It is a central pathway that produces important precursor metabolites: six-carbon compounds of glucose-6P and fructose-6P and three-carbon compounds of glycerone-P, glyceraldehyde-3P, glycerate-3P, phosphoenolpyruvate, and pyruvate. Acetyl-CoA, another important precursor metabolite, is produced by oxidative decarboxylation of pyruvate. When the enzyme genes of this pathway are examined in completely sequenced genomes, the reaction steps of three-carbon compounds from glycerone-P to pyruvate form a conserved core module, which is found in almost all organisms and which sometimes contains operon structures in bacterial genomes. Gluconeogenesis is a synthesis pathway of glucose from noncarbohydrate precursors. It is essentially a reversal of glycolysis with minor variations of alternative paths.

Glycolysis (Embden-Meyerhof pathway), glucose => pyruvate (module M00001, complete in this genome)
(1) alpha-D-Glucose => alpha-D-Glucose 6-phosphate. ATP + alpha-D-Glucose <=> ADP + alpha-D-Glucose 6-phosphate (R01786, EC 2.7.1.2). Catalysed by glucokinase: glk (M621_18060).
(2) alpha-D-Glucose 6-phosphate <=> D-Fructose 6-phosphate (R13199, EC 5.3.1.9). Catalysed by glucose-6-phosphate isomerase: pgi (M621_23385).
(3) D-Fructose 6-phosphate => D-Fructose 1,6-bisphosphate. ATP + D-Fructose 6-phosphate <=> ADP + D-Fructose 1,6-bisphosphate (R00756, EC 2.7.1.11). Catalysed by 6-phosphofructokinase 1: M621_11460, M621_25035.
(4) D-Fructose 1,6-bisphosphate <=> Glycerone phosphate + D-Glyceraldehyde 3-phosphate (R01068, EC 4.1.2.13). Catalysed by fructose-bisphosphate aldolase, class II: M621_04850, M621_11445, M621_20955; fructose-bisphosphate aldolase, class I: M621_18965.
(5) Glycerone phosphate <=> D-Glyceraldehyde 3-phosphate. D-Glyceraldehyde 3-phosphate <=> Glycerone phosphate (R01015, EC 5.3.1.1). Catalysed by triosephosphate isomerase (TIM): M621_25025.
(6) D-Glyceraldehyde 3-phosphate <=> 3-Phospho-D-glyceroyl phosphate. D-Glyceraldehyde 3-phosphate + Orthophosphate + NAD+ <=> 3-Phospho-D-glyceroyl phosphate + NADH + H+ (R01061, EC 1.2.1.12). Catalysed by glyceraldehyde 3-phosphate dehydrogenase (phosphorylating): M621_14020, M621_16030.
(7) 3-Phospho-D-glyceroyl phosphate <=> 3-Phospho-D-glycerate. ATP + 3-Phospho-D-glycerate <=> ADP + 3-Phospho-D-glyceroyl phosphate (R01512, EC 2.7.2.3). Catalysed by phosphoglycerate kinase: M621_20960.
(8) 3-Phospho-D-glycerate <=> 2-Phospho-D-glycerate. 2-Phospho-D-glycerate <=> 3-Phospho-D-glycerate (R01518, EC 5.4.2.11, 5.4.2.12). Catalysed by 2,3-bisphosphoglycerate-dependent phosphoglycerate mutase: gpmA (M621_06515); 2,3-bisphosphoglycerate-independent phosphoglycerate mutase: M621_25100; 2,3-bisphosphoglycerate-dependent phosphoglycerate mutase: M621_02910.
(9) 2-Phospho-D-glycerate <=> Phosphoenolpyruvate. 2-Phospho-D-glycerate <=> Phosphoenolpyruvate + H2O (R00658, EC 4.2.1.11). Catalysed by enolase 1/2/3: eno (M621_03500).
(10) Phosphoenolpyruvate => Pyruvate. ATP + Pyruvate <=> ADP + Phosphoenolpyruvate (R00200, EC 2.7.1.40). Catalysed by pyruvate kinase: M621_11020, M621_14245.

Gluconeogenesis, oxaloacetate => fructose-6P (module M00003, complete in this genome)
(1) Oxaloacetate => Phosphoenolpyruvate. ATP + Oxaloacetate <=> ADP + Phosphoenolpyruvate + CO2 (R00341, EC 4.1.1.49). Catalysed by phosphoenolpyruvate carboxykinase (ATP): M621_10550, M621_24065.
(2) Phosphoenolpyruvate <=> 2-Phospho-D-glycerate. Reaction R00658 (eno), as in step 9 of module M00001.
(3) 2-Phospho-D-glycerate <=> 3-Phospho-D-glycerate. Reaction R01518 (gpmA, M621_25100, M621_02910), as in step 8 of module M00001.
(4) 3-Phospho-D-glycerate <=> 3-Phospho-D-glyceroyl phosphate. Reaction R01512 (M621_20960), as in step 7 of module M00001.
(5) 3-Phospho-D-glyceroyl phosphate <=> D-Glyceraldehyde 3-phosphate. Reaction R01061 (M621_14020, M621_16030), as in step 6 of module M00001.
(6) D-Glyceraldehyde 3-phosphate <=> Glycerone phosphate. Reaction R01015 (M621_25025), as in step 5 of module M00001.
(7) Glycerone phosphate + D-Glyceraldehyde 3-phosphate <=> D-Fructose 1,6-bisphosphate. Reaction R01068 (M621_04850, M621_11445, M621_20955, M621_18965), as in step 4 of module M00001.
(8) D-Fructose 1,6-bisphosphate => D-Fructose 6-phosphate. D-Fructose 1,6-bisphosphate + H2O <=> D-Fructose 6-phosphate + Orthophosphate (R00762, EC 3.1.3.11). Catalysed by fructose-1,6-bisphosphatase II: M621_24995; fructose-1,6-bisphosphatase I: M621_01725.

Pyruvate oxidation, pyruvate => acetyl-CoA (module M00307, complete in this genome)
(1) Pyruvate + Thiamin diphosphate => 2-(alpha-Hydroxyethyl)thiamine diphosphate. Pyruvate + Thiamin diphosphate <=> 2-(alpha-Hydroxyethyl)thiamine diphosphate + CO2 (R00014, EC 1.2.4.1). Catalysed by pyruvate dehydrogenase E1 component: aceE (M621_12535), aceE (M621_21265).
(2) 2-(alpha-Hydroxyethyl)thiamine diphosphate + Enzyme N6-(lipoyl)lysine <=> [Dihydrolipoyllysine-residue acetyltransferase] S-acetyldihydrolipoyllysine + Thiamin diphosphate (R03270, EC 1.2.4.1). Catalysed by pyruvate dehydrogenase E1 component: aceE.
(3) [Dihydrolipoyllysine-residue acetyltransferase] S-acetyldihydrolipoyllysine <=> Acetyl-CoA + Enzyme N6-(dihydrolipoyl)lysine. Acetyl-CoA + Enzyme N6-(dihydrolipoyl)lysine <=> CoA + [Dihydrolipoyllysine-residue acetyltransferase] S-acetyldihydrolipoyllysine (R02569, EC 2.3.1.12). Catalysed by pyruvate dehydrogenase E2 component (dihydrolipoyllysine-residue acetyltransferase): aceF (M621_12530), M621_16800, aceF (M621_21260).
* Alternative to steps 1-3: Pyruvate => Acetyl-CoA. Pyruvate + CoA + NAD+ <=> Acetyl-CoA + CO2 + NADH + H+ (R00209, EC 1.2.1.104). Catalysed by pyruvate dehydrogenase E1 component: aceE; dihydrolipoyl dehydrogenase: M621_16795, M621_21255, M621_24875; pyruvate dehydrogenase E2 component (dihydrolipoyllysine-residue acetyltransferase): aceF, M621_16800. Alternatively: 2 Reduced ferredoxin + Acetyl-CoA + CO2 + 2 H+ <=> 2 Oxidized ferredoxin + Pyruvate + CoA (R01196, EC 1.2.7.1). Catalysed by pyruvate-ferredoxin/flavodoxin oxidoreductase: M621_13420. Alternatively: Pyruvate + CoA + Oxidized flavodoxin <=> Acetyl-CoA + CO2 + Reduced flavodoxin (R10866, EC 1.2.8.1). Catalysed by pyruvate-ferredoxin/flavodoxin oxidoreductase: M621_13420.
(4) Enzyme N6-(dihydrolipoyl)lysine <=> Enzyme N6-(lipoyl)lysine. Enzyme N6-(dihydrolipoyl)lysine + NAD+ <=> Enzyme N6-(lipoyl)lysine + NADH + H+ (R07618, EC 1.8.1.4). Catalysed by dihydrolipoyl dehydrogenase: M621_16795, M621_21255, M621_24875.

Further reactions
* alpha-D-Glucose <=> beta-D-Glucose (R01602, EC 5.1.3.3). Catalysed by aldose 1-epimerase: galM (M621_06525).
* beta-D-Glucose => beta-D-Glucose 6-phosphate. ATP + beta-D-Glucose <=> ADP + beta-D-Glucose 6-phosphate (R01600, EC 2.7.1.2). Catalysed by glucokinase: glk.
* alpha-D-Glucose 6-phosphate <=> beta-D-Glucose 6-phosphate (R02739, EC 5.1.3.15, 5.3.1.9). Catalysed by glucose-6-phosphate 1-epimerase: M621_14025; glucose-6-phosphate isomerase: pgi.
* alpha-D-Glucose 6-phosphate <=> beta-D-Fructose 6-phosphate (R02740, EC 5.3.1.9). Catalysed by glucose-6-phosphate isomerase: pgi.
* Pyruvate <=> Phosphoenolpyruvate. ATP + Pyruvate + H2O <=> AMP + Phosphoenolpyruvate + Orthophosphate (R00199, EC 2.7.9.2). Catalysed by pyruvate, water dikinase: M621_10955.
* Acetate => Acetyl-CoA. ATP + Acetate + CoA <=> AMP + Diphosphate + Acetyl-CoA (R00235, EC 6.2.1.1). Catalysed by acetyl-CoA synthetase: M621_01335.
* Acetaldehyde <=> Acetate. Acetaldehyde + NADP+ + H2O <=> Acetate + NADPH + H+ (R00711, EC 1.2.1.-). Catalysed by aldehyde dehydrogenase: M621_12325.
* Ethanol <=> Acetaldehyde. Ethanol + NADP+ <=> Acetaldehyde + NADPH + H+ (R00746, EC 1.1.1.2). Catalysed by alcohol dehydrogenase (NADP+): M621_23200.
* Ethanol <=> Acetaldehyde. Ethanol + NAD+ <=> Acetaldehyde + NADH + H+ (R00754, EC 1.1.1.1). Catalysed by S-(hydroxymethyl)glutathione dehydrogenase / alcohol dehydrogenase: M621_07920; acetaldehyde dehydrogenase / alcohol dehydrogenase: M621_13890; alcohol dehydrogenase, propanol-preferring: M621_12320.
* D-Glucose 1-phosphate => alpha-D-Glucose. D-Glucose 1-phosphate + H2O <=> alpha-D-Glucose + Orthophosphate (R00947, EC 3.1.3.10). Catalysed by glucose-1-phosphatase: M621_16615; glucose-1-phosphatase: M621_25340.
* D-Glucose 1-phosphate <=> alpha-D-Glucose 6-phosphate (R00959, EC 5.4.2.2). Catalysed by phosphoglucomutase: M621_06245.
* D-Glucose => alpha-D-Glucose 6-phosphate. Protein N(pi)-phospho-L-histidine + D-Glucose <=> Protein histidine + alpha-D-Glucose 6-phosphate (R02738, EC 2.7.1.199). Catalysed by sugar PTS system EIIA component: M621_18320; glucose PTS system EIICB or EIICBA component: M621_09630; maltose/glucose PTS system EIICB component: M621_11485.
* Salicin => Salicin 6-phosphate. Protein N(pi)-phospho-L-histidine + Salicin <=> Protein histidine + Salicin 6-phosphate (R04394, EC 2.7.1.-). Catalysed by beta-glucoside (arbutin/salicin/cellobiose) PTS system EIICB component: M621_02320; sugar PTS system EIIA component: M621_18320.
* Salicin 6-phosphate => beta-D-Glucose 6-phosphate. Salicin 6-phosphate + H2O <=> Salicyl alcohol + beta-D-Glucose 6-phosphate (R05134, EC 3.2.1.86). Catalysed by 6-phospho-beta-glucosidase: M621_16230, M621_23930; 6-phospho-beta-glucosidase: M621_00415, M621_02315, M621_03805, M621_11795, M621_12480, M621_12825, M621_22175.
* Arbutin => Arbutin 6-phosphate. Protein N(pi)-phospho-L-histidine + Arbutin <=> Protein histidine + Arbutin 6-phosphate (R05132, EC 2.7.1.-). Catalysed by beta-glucoside (arbutin/salicin/cellobiose) PTS system EIICB component: M621_02320; sugar PTS system EIIA component: M621_18320.
* Arbutin 6-phosphate => beta-D-Glucose 6-phosphate. Arbutin 6-phosphate + H2O <=> Hydroquinone + beta-D-Glucose 6-phosphate (R05133, EC 3.2.1.86). Catalysed by 6-phospho-beta-glucosidase: M621_16230, M621_23930; 6-phospho-beta-glucosidase: M621_00415, M621_02315, M621_03805, M621_11795, M621_12480, M621_12825, M621_22175.

Other genes on the map
* M621_10750: alcohol dehydrogenase [K06150; EC 1.1.99.3]

Modules complete in this genome
* Glycolysis, core module involving three-carbon compounds (M00002)
* Gluconeogenesis, oxaloacetate => fructose-6P (M00003)
* Glycolysis (Embden-Meyerhof pathway), glucose => pyruvate (M00001)
* Pyruvate oxidation, pyruvate => acetyl-CoA (M00307)
